One subsystem of AGORA2 Streptococcus agalactiae SS1218, a genome-scale metabolic model of Streptococcus agalactiae SS1218, version 2.01: 5 reactions and 2 genes.

1. geranylgeranyltranstransferase, EC 2.5.1.81
   2-trans,6-trans,10-trans-geranylgeranyl diphosphate(3-) + Isopentenyl diphosphate → all-trans-Pentaprenyl diphosphate + Diphosphate  (cytosol)
   Genes: QZ03_RS07405
   MetaNetX MNXR71442

2. trans-pentaprenyltranstransferase, EC 2.5.1.90
   Isopentenyl diphosphate + all-trans-Pentaprenyl diphosphate → all-trans-Hexaprenyl diphosphate + Diphosphate  (cytosol)
   Genes: QZ03_RS07405
   MetaNetX MNXR74519

3. trans-hexaprenyltranstransferase, EC 2.5.1.30
   all-trans-Hexaprenyl diphosphate + Isopentenyl diphosphate → all-trans-Heptaprenyl diphosphate + Diphosphate  (cytosol)
   Genes: unknown gene and QZ03_RS07405
   MetaNetX MNXR69238

4. all-trans-Heptaprenyltransferase, EC 2.5.1.90
   all-trans-Heptaprenyl diphosphate + Isopentenyl diphosphate → all-trans-Octaprenyl diphosphate + Diphosphate  (cytosol)
   MetaNetX MNXR74518

5. 2-C-methyl-D-erythritol 4-phosphate cytidylyltransferase, EC 2.7.7.60
   2-C-methyl-D-erythritol 4-phosphate + CTP + H+ → 4-(cytidine 5-diphospho)-2-C-methyl-D-erythritol + Diphosphate  (cytosol)
   Genes: QZ03_RS05960
   MetaNetX MNXR69431

Genes: QZ03_RS07405, QZ03_RS05960

Subsystem: Terpenoid backbone biosynthesis